cytokinin biosynthesis in an organism or community that the file does not name
Subsystem of Model Exported from COBRA Toolbox (emilpaulitz/PCM), a genome-scale metabolic model of an organism or community that the file does not name. It holds 6 reactions and 1 gene.

1. dimethylallyl-diphosphate:ADP dimethylallyltransferase, EC 2.5.1.112
   Adenosine 5-diphosphate + 3 H+, proton + Dimethylallyl_diphosphate => Diphosphate, Pyrophosphate + N6-Prenyladenosine 5'-diphosphate  (chloroplast)
   Genes: ATCol_0_1G32660
   Rhea 36327, 36328; KEGG R08052; MetaNetX MNXR111633

2. isopentenyladenosine-5'-diphosphate,NADPH---hemoprotein reductase:oxygen oxidoreductase (trans-zeatin-riboside-diphosphate-forming), EC 1.14.13.-
   O2, oxygen + H+, proton + [Reduced NADPH---hemoprotein reductase] + N6-Prenyladenosine 5'-diphosphate <=> H2O, water + [Oxidized NADPH---hemoprotein reductase] + trans-Zeatin riboside diphosphate  (chloroplast)
   KEGG R08054; MetaNetX MNXR111635

3. trans-Zeatin riboside diphosphate dephosphorylation
   H2O, water + trans-Zeatin riboside diphosphate <=> Orthophosphate + 2 H+, proton + trans-Zeatin riboside monophosphate  (chloroplast)
   KEGG R08064; MetaNetX MNXR111645

4. dimethylallyl-diphosphate:ATP dimethylallyltransferase, EC 2.5.1.112
   Adenosine 5-triphosphate + 4 H+, proton + Dimethylallyl_diphosphate => Diphosphate, Pyrophosphate + N6-Prenyladenosine 5'-triphosphate  (chloroplast)
   Genes: ATCol_0_1G32660
   Rhea 36331, 36332; KEGG R08051; MetaNetX MNXR111632

5. trans-Zeatin riboside monophosphate dephosphorylation
   H2O, water + trans-Zeatin riboside monophosphate <=> Orthophosphate + 2 H+, proton + trans-Zeatin riboside  (chloroplast)
   KEGG R08070; MetaNetX MNXR139587

6. trans-zeatin riboside transporter, precursor for zeatin/cytokininin production
   trans-Zeatin riboside [chloroplast] => trans-Zeatin riboside [cytosol]